Cardiolipin Biosynthesis CL(10:0/17:0/i-22:0/23:0) (SMP0600443)

Organism: Rattus norvegicus
Category: Metabolite Pathway / Metabolic
Propagated by homology from SMP0178582

Description
Cardiolipin (CL) is an important component of the inner mitochondrial membrane where it constitutes about 20% of the total lipid composition. It is essential for the optimal function of numerous enzymes that are involved in mitochondrial energy metabolism (Wikipedia). Cardiolipin biosynthesis occurs mainly in the mitochondria, but there also exists an alternative synthesis route for CDP-diacylglycerol that takes place in the endoplasmic reticulum. This second route may supplement this pathway. All membrane-localized enzymes are coloured dark green in the image. First, dihydroxyacetone phosphate (or glycerone phosphate) from glycolysis is used by the cytosolic enzyme glycerol-3-phosphate dehydrogenase [NAD(+)] to synthesize sn-glycerol 3-phosphate. Second, the mitochondrial outer membrane enzyme glycerol-3-phosphate acyltransferase esterifies an acyl-group to the sn-1 position of sn-glycerol 3-phosphate to form 1-acyl-sn-glycerol 3-phosphate (lysophosphatidic acid or LPA). Third, the enzyme 1-acyl-sn-glycerol-3-phosphate acyltransferase converts LPA into phosphatidic acid (PA or 1,2-diacyl-sn-glycerol 3-phosphate) by esterifying an acyl-group to the sn-2 position of the glycerol backbone. PA is then transferred to the inner mitochondrial membrane to continue cardiolipin synthesis. Fourth, magnesium-dependent phosphatidate cytidylyltransferase catalyzes the conversion of PA into CDP-diacylglycerol. Fifth, CDP-diacylglycerol--glycerol-3-phosphate 3-phosphatidyltransferase synthesizes phosphatidylglycerophosphate (PGP). Sixth, phosphatidylglycerophosphatase and protein-tyrosine phosphatase dephosphorylates PGP to form phosphatidylglycerol (PG). Last, cardiolipin synthase catalyzes the synthesis of cardiolipin by transferring a phosphatidyl group from a second CDP-diacylglycerol to PG. It requires a divalent metal cation cofactor.

References
PMID 15057822, PMID 22673903, PMID 15489334, PMID 15632090